A KEGG organism pathway
Organism: Wolbachia endosymbiont of Ostrinia furnacalis (Prokaryotes > Bacteria > Alphaproteobacteria > Wolbachia)
Derived from the reference map by orthology, which does not show that the pathway is active here.

Reaction sequence 1
1. Acetyl-CoA + Oxaloacetate <=> Citrate. Citrate + CoA <=> Acetyl-CoA + H2O + Oxaloacetate (R00351, EC 2.3.3.1). Catalysed by citrate synthase: M1L25_000830.
2. Citrate => Isocitrate. Citrate <=> cis-Aconitate + H2O (R01325, EC 4.2.1.3). Catalysed by aconitate hydratase A / 2-methylisocitrate dehydratase: acnA (M1L25_000266). Then: Isocitrate <=> cis-Aconitate + H2O (R01900, EC 4.2.1.3). Catalysed by aconitate hydratase A / 2-methylisocitrate dehydratase: acnA. Alternatively: Citrate <=> Isocitrate (R01324, EC 4.2.1.3). Catalysed by aconitate hydratase A / 2-methylisocitrate dehydratase: acnA.
3. Isocitrate => 2-Oxoglutarate. Isocitrate + NADP+ <=> Oxalosuccinate + NADPH + H+ (R01899, EC 1.1.1.42). Catalysed by isocitrate dehydrogenase: icd (M1L25_000999). Then: Oxalosuccinate <=> 2-Oxoglutarate + CO2 (R00268, EC 1.1.1.42). Catalysed by isocitrate dehydrogenase: icd. Alternatively: Isocitrate + NADP+ <=> 2-Oxoglutarate + CO2 + NADPH + H+ (R00267, EC 1.1.1.42). Catalysed by isocitrate dehydrogenase: icd.
4. 2-Oxoglutarate + Enzyme N6-(lipoyl)lysine => [Dihydrolipoyllysine-residue succinyltransferase] S-succinyldihydrolipoyllysine. 2-Oxoglutarate + Thiamin diphosphate <=> 3-Carboxy-1-hydroxypropyl-ThPP + CO2 (R00621, EC 1.2.4.2). Catalysed by 2-oxoglutarate dehydrogenase E1 component: M1L25_001034. Then: 3-Carboxy-1-hydroxypropyl-ThPP + Enzyme N6-(lipoyl)lysine <=> [Dihydrolipoyllysine-residue succinyltransferase] S-succinyldihydrolipoyllysine + Thiamin diphosphate (R03316, EC 1.2.4.2). Catalysed by 2-oxoglutarate dehydrogenase E1 component: M1L25_001034. Alternatively: 2-Oxoglutarate + Enzyme N6-(lipoyl)lysine <=> [Dihydrolipoyllysine-residue succinyltransferase] S-succinyldihydrolipoyllysine + CO2 (R01700, EC 1.2.4.2). Catalysed by 2-oxoglutarate dehydrogenase E1 component: M1L25_001034.
5. [Dihydrolipoyllysine-residue succinyltransferase] S-succinyldihydrolipoyllysine => Succinyl-CoA + Enzyme N6-(dihydrolipoyl)lysine. Succinyl-CoA + Enzyme N6-(dihydrolipoyl)lysine <=> CoA + [Dihydrolipoyllysine-residue succinyltransferase] S-succinyldihydrolipoyllysine (R02570, EC 2.3.1.61). Catalysed by 2-oxoglutarate dehydrogenase E2 component (dihydrolipoamide succinyltransferase): odhB (M1L25_000525).
6. Enzyme N6-(dihydrolipoyl)lysine => Enzyme N6-(lipoyl)lysine. Enzyme N6-(dihydrolipoyl)lysine + NAD+ <=> Enzyme N6-(lipoyl)lysine + NADH + H+ (R07618, EC 1.8.1.4). Catalysed by dihydrolipoyl dehydrogenase: lpdA (M1L25_000229), lpdA (M1L25_000508).
7. Succinyl-CoA <=> Succinate. ATP + Succinate + CoA <=> ADP + Orthophosphate + Succinyl-CoA (R00405, EC 6.2.1.5). Catalysed by succinyl-CoA synthetase alpha subunit: sucD (M1L25_000955); succinyl-CoA synthetase beta subunit: sucC (M1L25_000956).
8. Succinate <=> Fumarate. Quinone + Succinate <=> Hydroquinone + Fumarate (R02164, EC 1.3.5.1). Catalysed by succinate dehydrogenase flavoprotein subunit: M1L25_000978; succinate dehydrogenase iron-sulfur subunit: M1L25_000789; succinate dehydrogenase cytochrome b subunit: sdhC (M1L25_000245); succinate dehydrogenase membrane anchor subunit: sdhD (M1L25_000246).
9. Fumarate <=> (S)-Malate. (S)-Malate <=> Fumarate + H2O (R01082, EC 4.2.1.2). Catalysed by fumarate hydratase, class II: fumC (M1L25_000564).
10. (S)-Malate <=> Oxaloacetate. (S)-Malate + NAD+ <=> Oxaloacetate + NADH + H+ (R00342, EC 1.1.1.37). Catalysed by malate dehydrogenase: mdh (M1L25_000115).

Reaction sequence 2
1. (S)-Malate <=> Pyruvate + CO2. (S)-Malate + NADP+ <=> Pyruvate + CO2 + NADPH + H+ (R00216, EC 1.1.1.40). Catalysed by malate dehydrogenase (oxaloacetate-decarboxylating)(NADP+): M1L25_000760.
2. Pyruvate => Phosphoenolpyruvate. ATP + Pyruvate + Orthophosphate <=> AMP + Phosphoenolpyruvate + Diphosphate (R00206, EC 2.7.9.1). Catalysed by pyruvate, orthophosphate dikinase: ppdK (M1L25_000371).

Reaction sequence 3 (genes listed for only part of it)
1. CO2 + D-Ribulose 1,5-bisphosphate => 3-Phospho-D-glycerate. Reaction R00024. No gene is listed for this step.
2. 3-Phospho-D-glycerate <=> 3-Phospho-D-glyceroyl phosphate. ATP + 3-Phospho-D-glycerate <=> ADP + 3-Phospho-D-glyceroyl phosphate (R01512, EC 2.7.2.3). Catalysed by phosphoglycerate kinase: M1L25_000007.
3. 3-Phospho-D-glyceroyl phosphate <=> D-Glyceraldehyde 3-phosphate. D-Glyceraldehyde 3-phosphate + Orthophosphate + NAD+ <=> 3-Phospho-D-glyceroyl phosphate + NADH + H+ (R01061, EC 1.2.1.12). Catalysed by glyceraldehyde 3-phosphate dehydrogenase (phosphorylating): gap (M1L25_000626).
4. D-Glyceraldehyde 3-phosphate <=> Glycerone phosphate (R01015, EC 5.3.1.1). Catalysed by triosephosphate isomerase (TIM): M1L25_000988.
5. D-Glyceraldehyde 3-phosphate + Glycerone phosphate <=> D-Fructose 1,6-bisphosphate. D-Fructose 1,6-bisphosphate <=> Glycerone phosphate + D-Glyceraldehyde 3-phosphate (R01068, EC 4.1.2.13). Catalysed by fructose-bisphosphate aldolase, class I: M1L25_000258.
6. D-Fructose 1,6-bisphosphate => D-Fructose 6-phosphate. D-Fructose 1,6-bisphosphate + H2O <=> D-Fructose 6-phosphate + Orthophosphate (R00762, EC 3.1.3.11). Catalysed by fructose-1,6-bisphosphatase II: glpX (M1L25_000490).
7. D-Fructose 6-phosphate + D-Glyceraldehyde 3-phosphate <=> D-Erythrose 4-phosphate + D-Xylulose 5-phosphate (R01067, EC 2.2.1.1). Catalysed by transketolase: tkt (M1L25_000550).
8. D-Erythrose 4-phosphate + Glycerone phosphate => Sedoheptulose 1,7-bisphosphate. Sedoheptulose 1,7-bisphosphate <=> Glycerone phosphate + D-Erythrose 4-phosphate (R01829, EC 4.1.2.13). Catalysed by fructose-bisphosphate aldolase, class I: M1L25_000258.
9. From the product of step 7: D-Erythrose 4-phosphate + D-Fructose 6-phosphate <=> Sedoheptulose 7-phosphate + D-Glyceraldehyde 3-phosphate. Sedoheptulose 7-phosphate + D-Glyceraldehyde 3-phosphate <=> D-Erythrose 4-phosphate + D-Fructose 6-phosphate (R08575, EC 2.2.1.2). Catalysed by transaldolase: fsa (M1L25_000330).
10. From the product of step 8: Sedoheptulose 1,7-bisphosphate => Sedoheptulose 7-phosphate. Reaction R01845. No gene is listed for this step.
11. Sedoheptulose 7-phosphate + D-Glyceraldehyde 3-phosphate <=> D-Ribose 5-phosphate + D-Xylulose 5-phosphate (R01641, EC 2.2.1.1). Catalysed by transketolase: tkt.
12. D-Ribose 5-phosphate <=> D-Ribulose 5-phosphate. Reaction R01056. No gene is listed for this step.
13. From the product of step 11: D-Xylulose 5-phosphate <=> D-Ribulose 5-phosphate. D-Ribulose 5-phosphate <=> D-Xylulose 5-phosphate (R01529, EC 5.1.3.1). Catalysed by ribulose-phosphate 3-epimerase: M1L25_000010.
14. D-Ribulose 5-phosphate => D-Ribulose 1,5-bisphosphate. Reaction R01523. No gene is listed for this step.

Reaction sequence 4 (genes listed for only part of it)
1. alpha-D-Glucose => alpha-D-Glucose 6-phosphate. Reaction R01786 or R02189 or R09085. No gene is listed for this step.
2. alpha-D-Glucose 6-phosphate <=> D-Fructose 6-phosphate. Reaction R13199. No gene is listed for this step.
3. D-Fructose 6-phosphate => D-Fructose 1,6-bisphosphate. Reaction R00756 or R05805. No gene is listed for this step.
4. D-Fructose 1,6-bisphosphate <=> Glycerone phosphate + D-Glyceraldehyde 3-phosphate. Reaction R01068 (M1L25_000258), as in step 5 of reaction sequence 3.
5. Glycerone phosphate <=> D-Glyceraldehyde 3-phosphate. Reaction R01015 (M1L25_000988), as in step 4 of reaction sequence 3.
6. D-Glyceraldehyde 3-phosphate <=> 3-Phospho-D-glyceroyl phosphate. Reaction R01061 (gap), as in step 3 of reaction sequence 3.
7. 3-Phospho-D-glyceroyl phosphate <=> 3-Phospho-D-glycerate. Reaction R01512 (M1L25_000007), as in step 2 of reaction sequence 3.
8. 3-Phospho-D-glycerate <=> 2-Phospho-D-glycerate. 2-Phospho-D-glycerate <=> 3-Phospho-D-glycerate (R01518, EC 5.4.2.12). Catalysed by 2,3-bisphosphoglycerate-independent phosphoglycerate mutase: gpmI (M1L25_000967).
9. 2-Phospho-D-glycerate <=> Phosphoenolpyruvate. 2-Phospho-D-glycerate <=> Phosphoenolpyruvate + H2O (R00658, EC 4.2.1.11). Catalysed by enolase 1/2/3: eno (M1L25_000573).
10. Phosphoenolpyruvate => Pyruvate. Reaction R00200. No gene is listed for this step.

Further reactions
  Propanoyl-CoA => (S)-Methylmalonyl-CoA. ATP + Propanoyl-CoA + HCO3- <=> ADP + Orthophosphate + (S)-Methylmalonyl-CoA (R01859, EC 6.4.1.3). Catalysed by propionyl-CoA carboxylase alpha subunit: M1L25_000936; propionyl-CoA carboxylase beta subunit: M1L25_000146.
  Glycine => L-Serine. 5,10-Methylenetetrahydrofolate + Glycine + H2O <=> Tetrahydrofolate + L-Serine (R00945, EC 2.1.2.1). Catalysed by glycine hydroxymethyltransferase: M1L25_000006.
  Glycine => Ammonia. Glycine + Tetrahydrofolate + NAD+ <=> 5,10-Methylenetetrahydrofolate + Ammonia + CO2 + NADH + H+ (R01221, EC 1.4.1.27). Catalysed by dihydrolipoyl dehydrogenase: lpdA.
  10-Formyltetrahydrofolate => 5,10-Methenyltetrahydrofolate. 5,10-Methenyltetrahydrofolate + H2O <=> 10-Formyltetrahydrofolate + H+ (R01655, EC 3.5.4.9). Catalysed by methylenetetrahydrofolate dehydrogenase (NADP+) / methenyltetrahydrofolate cyclohydrolase: folD (M1L25_001080).
  5,10-Methenyltetrahydrofolate => 5,10-Methylenetetrahydrofolate. 5,10-Methylenetetrahydrofolate + NADP+ <=> 5,10-Methenyltetrahydrofolate + NADPH (R01220, EC 1.5.1.5). Catalysed by methylenetetrahydrofolate dehydrogenase (NADP+) / methenyltetrahydrofolate cyclohydrolase: folD.
  Dihydrolipoylprotein => Lipoylprotein. Dihydrolipoylprotein + NAD+ <=> Lipoylprotein + NADH + H+ (R03815, EC 1.8.1.4). Catalysed by dihydrolipoyl dehydrogenase: lpdA.
  D-Ribose 5-phosphate <=> 5-Phospho-alpha-D-ribose 1-diphosphate. ATP + D-Ribose 5-phosphate <=> AMP + 5-Phospho-alpha-D-ribose 1-diphosphate (R01049, EC 2.7.6.1). Catalysed by ribose-phosphate pyrophosphokinase: M1L25_000554.
  (Z)-But-2-ene-1,2,3-tricarboxylate <=> (2S,3R)-3-Hydroxybutane-1,2,3-tricarboxylate. (2S,3R)-3-Hydroxybutane-1,2,3-tricarboxylate <=> (Z)-But-2-ene-1,2,3-tricarboxylate + H2O (R04425, EC 4.2.1.99). Catalysed by aconitate hydratase A / 2-methylisocitrate dehydratase: acnA.
  Pyruvate => Acetyl-CoA. Pyruvate + CoA + NAD+ <=> Acetyl-CoA + CO2 + NADH + H+ (R00209, EC 1.2.1.104). Catalysed by pyruvate dehydrogenase E1 component subunit alpha: pdhA (M1L25_000505); pyruvate dehydrogenase E1 component subunit beta: M1L25_000699; dihydrolipoyl dehydrogenase: lpdA; pyruvate dehydrogenase E2 component (dihydrolipoyllysine-residue acetyltransferase): M1L25_001111.
  2-Oxoglutarate => Succinyl-CoA. 2-Oxoglutarate + CoA + NAD+ <=> Succinyl-CoA + CO2 + NADH + H+ (R08549, EC 1.2.1.105). Catalysed by 2-oxoglutarate dehydrogenase E1 component: M1L25_001034; dihydrolipoyl dehydrogenase: lpdA; 2-oxoglutarate dehydrogenase E2 component (dihydrolipoamide succinyltransferase): odhB.

This pathway is Carbon metabolism - Wolbachia endosymbiont of Ostrinia furnacalis.
KEGG pathway wex01200
Class: Pathway map

Modules complete in this genome
  Citrate cycle, first carbon oxidation, oxaloacetate => 2-oxoglutarate (M00010)
  Citrate cycle, second carbon oxidation, 2-oxoglutarate => oxaloacetate (M00011)
  PRPP biosynthesis, ribose-5P => PRPP (M00005)
  Citrate cycle (TCA cycle, Krebs cycle) (M00009)
  Pyruvate oxidation, pyruvate => acetyl-CoA (M00307)
  CAM (Crassulacean acid metabolism), light (M00169)
